CH8-bin.7 (IdunBurgos/Enrichment_cultures_GEM_analysis): Glutathione metabolism
Organism: an organism or community that the file does not name
3 reactions and 1 gene.
The model file names no subsystems; reactions are grouped by the subsystem or pathway that their identifiers have in BiGG, VMH, KEGG or MetaCyc, so a group may be only a fragment of its pathway.

reaction | equation | compartment | EC | gene rule | PMID
Glutathione peroxidase | 2 Reduced glutathione + Hydrogen peroxide => Oxidized glutathione + 2 H2O | extracellular space | 1.11.1.9 | gene823 | -
Glutathione peridoxase | 2 Reduced glutathione + Hydrogen peroxide => Oxidized glutathione + 2 H2O | cytosol | 1.11.1.9 | gene823 | -
Glutathione hydralase (periplasmic) | Reduced glutathione + H2O => Cys Gly + L-Glutamate | cytosol | 3.4.19.13 | - | -